One subsystem of Lactobacillus senioris DSM 24302 = JCM 17472 (Tjmoutinho/Lactobacillus), a genome-scale metabolic model of Lentilactobacillus senioris DSM 24302 = JCM 17472: 19 reactions and 22 genes.
The model file names no subsystems; reactions are grouped by the subsystem or pathway that their identifiers have in BiGG, VMH, KEGG or MetaCyc, so a group may be only a fragment of its pathway.

reaction | equation | compartment | EC | gene rule | PMID
ITP:oxaloacetate carboxy-lyase (adding ITP; phosphoenolpyruvate-forming) | Oxaloacetate + ITP <=> CO2 + Phosphoenolpyruvate + IDP | cytosol | 4.1.1.32 | 1423802_._4_._peg_._621 | -
ATP:pyruvate 2-O-phosphotransferase | ATP + Pyruvate <=> ADP + Phosphoenolpyruvate + H+ | cytosol | 2.7.1.40 | 1423802_._4_._peg_._526 | -
2-phospho-D-glycerate hydro-lyase (phosphoenolpyruvate-forming) | 2-Phospho-D-glycerate <=> H2O + Phosphoenolpyruvate | cytosol | 4.2.1.11 | 1423802_._4_._peg_._195 | -
D-Glyceraldehyde-3-phosphate:NAD+ oxidoreductase(phosphorylating) | NAD + Phosphate + Glyceraldehyde3-phosphate <=> NADH + H+ + 1,3-Bisphospho-D-glycerate | cytosol | 1.2.1.12, 1.2.1.59 | 1423802_._4_._peg_._192 | -
ATP:3-phospho-D-glycerate 1-phosphotransferase | ATP + 3-Phosphoglycerate <=> ADP + 1,3-Bisphospho-D-glycerate | cytosol | 2.7.2.3 | 1423802_._4_._peg_._193 | -
GTP:oxaloacetate carboxy-lyase (adding GTP;phosphoenolpyruvate-forming) | Oxaloacetate + GTP => CO2 + GDP + Phosphoenolpyruvate | cytosol | 4.1.1.32 | 1423802_._4_._peg_._621 | -
(S)-Lactate:NAD+ oxidoreductase | NAD + L-Lactate <=> NADH + Pyruvate + H+ | cytosol | 1.1.1.27 | 1423802_._4_._peg_._1056 or 1423802_._4_._peg_._1056 | -
pyruvate:thiamin diphosphate acetaldehydetransferase (decarboxylating) | Pyruvate + TPP + H+ => CO2 + 2-Hydroxyethyl-ThPP | cytosol | 1.2.4.1, 2.2.1.6, 4.1.1.1 | 1423802_._4_._peg_._34 and 1423802_._4_._peg_._35 | -
2-(alpha-Hydroxyethyl)thiamine diphosphate:lipoamide | Lipoamide + 2-Hydroxyethyl-ThPP <=> TPP + S-Acetyldihydrolipoamide | cytosol | 1.2.4.1 | 1423802_._4_._peg_._34 and 1423802_._4_._peg_._35 | -
acetyl-CoA:enzyme N6-(dihydrolipoyl)lysine S-acetyltransferase | Acetyl-CoA + Dihydrolipoamide <=> CoA + S-Acetyldihydrolipoamide | cytosol | 2.3.1.12 | 1423802_._4_._peg_._33 | -
D-glyceraldehyde-3-phosphate aldose-ketose-isomerase | Glyceraldehyde3-phosphate <=> Glycerone-phosphate | cytosol | 5.3.1.1 | 1423802_._4_._peg_._194 | -
D-Glucose-1-phosphate:D-glucose-1-phosphate 6-phosphotransferase | 2 H+ + 2 Glucose-1-phosphate <=> D-Glucose + alpha-D-glucose-1,6-biphosphate | cytosol | 2.7.1.41 | 1423802_._4_._peg_._950 | -
D-glucose 1-epimerase | D-Glucose <=> beta-D-Glucose | cytosol | 5.1.3.3 | 1423802_._4_._peg_._1132 | -
ATP:beta-D-glucose 6-phosphotransferase | ATP + beta-D-Glucose <=> ADP + H+ + beta-D-Glucose 6-phosphate | cytosol | 2.7.1.1, 2.7.1.2 | 1423802_._4_._peg_._647 | -
beta-D-Glucose 6-phosphate ketol-isomerase | beta-D-Glucose 6-phosphate <=> D-fructose-6-phosphate | cytosol | 5.3.1.9 | 1423802_._4_._peg_._340 | -
alpha-D-Glucose 6-phosphate ketol-isomerase | D-glucose-6-phosphate <=> beta-D-Glucose 6-phosphate | cytosol | 5.1.3.15, 5.3.1.9 | 1423802_._4_._peg_._340 | -
2-Phospho-D-glycerate 2,3-phosphomutase | 2-Phospho-D-glycerate <=> 3-Phosphoglycerate | cytosol | 5.4.2.1, 5.4.2.11, 5.4.2.12 | 1423802_._4_._peg_._112 or 1423802_._4_._peg_._1523 or 1423802_._4_._peg_._1534 | -
Ethanol:NAD+ oxidoreductase | NAD + Ethanol <=> NADH + H+ + Acetaldehyde | cytosol | 1.1.1.1, 1.1.1.71 | (1423802_._4_._peg_._1024 or 1423802_._4_._peg_._445 or 1423802_._4_._peg_._667) or (1423802_._4_._peg_._1024 or 1423802_._4_._peg_._445 or 1423802_._4_._peg_._667) | -
alpha-D-Glucose 1-phosphate 1,6-phosphomutase | Glucose-1-phosphate <=> D-glucose-6-phosphate | cytosol | 5.4.2.2, 5.4.2.5 | 1423802_._4_._peg_._993 or 1423802_._4_._peg_._727 | -

Genes: 1423802_._4_._peg_._34, 1423802_._4_._peg_._35, 1423802_._4_._peg_._621, 1423802_._4_._peg_._526, 1423802_._4_._peg_._192, 1423802_._4_._peg_._340, 1423802_._4_._peg_._1056, 1423802_._4_._peg_._194, 1423802_._4_._peg_._33, 1423802_._4_._peg_._647, 1423802_._4_._peg_._950, 1423802_._4_._peg_._193, 1423802_._4_._peg_._112, 1423802_._4_._peg_._1523, 1423802_._4_._peg_._1534, 1423802_._4_._peg_._1024, 1423802_._4_._peg_._445, 1423802_._4_._peg_._667, 1423802_._4_._peg_._195, 1423802_._4_._peg_._993, 1423802_._4_._peg_._727, 1423802_._4_._peg_._1132

Subsystem: Glycolysis / Gluconeogenesis